Model Exported from COBRA Toolbox (emilpaulitz/PCM): Water-water cycle (part 15 of 43)
Organism: an organism or community that the file does not name
1219 reactions and 68 genes.

- 2 H2O, water [chloroplast] + 4 H+, proton [chloroplast] + 4 Photon [chloroplast] + 2 Plastoquinone-9 [chloroplast] + 0.00586738 prot_G00210 [chloroplast] + 0.00847227 prot_G00221 [chloroplast] + 0.0043989 prot_G00256 [chloroplast] + 0.00851752 prot_G00338 [chloroplast] + 0.00354605 prot_G00504 [chloroplast] + 0.00411388 prot_G00621 [chloroplast] + 0.00334461 prot_G00713 [chloroplast] + 0.00721216 prot_G01132 [chloroplast] + 0.0106338 prot_G01526 [chloroplast] + 0.0118793 prot_G01573 [chloroplast] + 0.0254697 prot_G01602 [chloroplast] + 0.0033811 prot_G01624 [chloroplast] + 0.00330264 prot_G01630 [chloroplast] + 0.0170967 prot_G01661 [chloroplast] + 0.0112498 prot_G01666 [chloroplast] + 0.00150243 prot_P56781 [chloroplast] + 0.0025454 prot_P56782 [chloroplast] + 0.00239724 prot_P56790 [chloroplast] + 0.00163125 prot_P60129 [chloroplast] + 0.00139477 prot_P61839 [chloroplast] + 0.00161446 prot_P62095 [chloroplast] + 0.00152104 prot_P62100 [chloroplast] + 0.00138054 prot_P62109 [chloroplast] + 0.00172321 prot_P62113 [chloroplast] => O2, oxygen [chloroplast] + 4 H+, proton [thylakoidLumen] + 2 Plastoquinol-9 [chloroplast]. photosystem II (EC 1.10.3.9), encoded by ATIshikawa_CG10200 and ATIshikawa_CG10250 and ATIshikawa_CG10300 and ATIshikawa_CG11170 and ATIshikawa_CG11190 and ATIshikawa_CG11340 and ATIshikawa_1G15610 and ATIshikawa_1G42930 and ATIshikawa_1G60460 and ATIshikawa_1G71010 and ATIshikawa_2G14360 and ATIshikawa_2G29790 and ATIshikawa_3G30240 and ATIshikawa_4G28850 and ATIshikawa_5G64990 and AtCg00070 and AtCg00080 and AtCg00220 and AtCg00300 and AtCg00550 and AtCg00560 and AtCg00570 and AtCg00690 and AtCg00700. KEGG R09503; MetaNetX MNXR112923.
- 2 H2O, water [chloroplast] + 4 H+, proton [chloroplast] + 4 Photon [chloroplast] + 2 Plastoquinone-9 [chloroplast] + 0.00586738 prot_G00210 [chloroplast] + 0.00847227 prot_G00221 [chloroplast] + 0.0043989 prot_G00256 [chloroplast] + 0.00851752 prot_G00338 [chloroplast] + 0.00354605 prot_G00504 [chloroplast] + 0.00411388 prot_G00621 [chloroplast] + 0.00334461 prot_G00713 [chloroplast] + 0.00721216 prot_G01132 [chloroplast] + 0.0106338 prot_G01526 [chloroplast] + 0.0118793 prot_G01573 [chloroplast] + 0.0254697 prot_G01602 [chloroplast] + 0.00330264 prot_G01630 [chloroplast] + 0.0112498 prot_G01666 [chloroplast] + 0.0170967 prot_G01700 [chloroplast] + 0.0033811 prot_G01706 [chloroplast] + 0.00150243 prot_P56781 [chloroplast] + 0.0025454 prot_P56782 [chloroplast] + 0.00239724 prot_P56790 [chloroplast] + 0.00163125 prot_P60129 [chloroplast] + 0.00139477 prot_P61839 [chloroplast] + 0.00161446 prot_P62095 [chloroplast] + 0.00152104 prot_P62100 [chloroplast] + 0.00138054 prot_P62109 [chloroplast] + 0.00172321 prot_P62113 [chloroplast] => O2, oxygen [chloroplast] + 4 H+, proton [thylakoidLumen] + 2 Plastoquinol-9 [chloroplast]. photosystem II (EC 1.10.3.9), encoded by ATIshikawa_CG10200 and ATIshikawa_CG10250 and ATIshikawa_CG10300 and ATIshikawa_CG11170 and ATIshikawa_CG11180 and ATIshikawa_CG11350 and ATIshikawa_1G15610 and ATIshikawa_1G42930 and ATIshikawa_1G60460 and ATIshikawa_1G71010 and ATIshikawa_2G14360 and ATIshikawa_2G29790 and ATIshikawa_3G30240 and ATIshikawa_4G28850 and ATIshikawa_5G64990 and AtCg00070 and AtCg00080 and AtCg00220 and AtCg00300 and AtCg00550 and AtCg00560 and AtCg00570 and AtCg00690 and AtCg00700. KEGG R09503; MetaNetX MNXR112923.
- 2 H2O, water [chloroplast] + 4 H+, proton [chloroplast] + 4 Photon [chloroplast] + 2 Plastoquinone-9 [chloroplast] + 0.00586738 prot_G00210 [chloroplast] + 0.00847227 prot_G00221 [chloroplast] + 0.0043989 prot_G00256 [chloroplast] + 0.00851752 prot_G00338 [chloroplast] + 0.00354605 prot_G00504 [chloroplast] + 0.00411388 prot_G00621 [chloroplast] + 0.00334461 prot_G00713 [chloroplast] + 0.00721216 prot_G01132 [chloroplast] + 0.0106338 prot_G01526 [chloroplast] + 0.0118793 prot_G01573 [chloroplast] + 0.0033811 prot_G01624 [chloroplast] + 0.00330264 prot_G01630 [chloroplast] + 0.0254391 prot_G01638 [chloroplast] + 0.0112498 prot_G01666 [chloroplast] + 0.0170967 prot_G01700 [chloroplast] + 0.00150243 prot_P56781 [chloroplast] + 0.0025454 prot_P56782 [chloroplast] + 0.00239724 prot_P56790 [chloroplast] + 0.00163125 prot_P60129 [chloroplast] + 0.00139477 prot_P61839 [chloroplast] + 0.00161446 prot_P62095 [chloroplast] + 0.00152104 prot_P62100 [chloroplast] + 0.00138054 prot_P62109 [chloroplast] + 0.00172321 prot_P62113 [chloroplast] => O2, oxygen [chloroplast] + 4 H+, proton [thylakoidLumen] + 2 Plastoquinol-9 [chloroplast]. photosystem II (EC 1.10.3.9), encoded by ATIshikawa_CG10200 and ATIshikawa_CG10250 and ATIshikawa_CG10440 and ATIshikawa_CG11170 and ATIshikawa_CG11180 and ATIshikawa_CG11190 and ATIshikawa_1G15610 and ATIshikawa_1G42930 and ATIshikawa_1G60460 and ATIshikawa_1G71010 and ATIshikawa_2G14360 and ATIshikawa_2G29790 and ATIshikawa_3G30240 and ATIshikawa_4G28850 and ATIshikawa_5G64990 and AtCg00070 and AtCg00080 and AtCg00220 and AtCg00300 and AtCg00550 and AtCg00560 and AtCg00570 and AtCg00690 and AtCg00700. KEGG R09503; MetaNetX MNXR112923.
- 2 H2O, water [chloroplast] + 4 H+, proton [chloroplast] + 4 Photon [chloroplast] + 2 Plastoquinone-9 [chloroplast] + 0.00586738 prot_G00210 [chloroplast] + 0.00847227 prot_G00221 [chloroplast] + 0.0043989 prot_G00256 [chloroplast] + 0.00851752 prot_G00338 [chloroplast] + 0.00354605 prot_G00504 [chloroplast] + 0.00411388 prot_G00621 [chloroplast] + 0.00334461 prot_G00713 [chloroplast] + 0.00721216 prot_G01132 [chloroplast] + 0.0106338 prot_G01526 [chloroplast] + 0.0118793 prot_G01577 [chloroplast] + 0.0033811 prot_G01624 [chloroplast] + 0.00330264 prot_G01630 [chloroplast] + 0.0170967 prot_G01661 [chloroplast] + 0.0112498 prot_G01666 [chloroplast] + 0.0254697 prot_G01707 [chloroplast] + 0.00150243 prot_P56781 [chloroplast] + 0.0025454 prot_P56782 [chloroplast] + 0.00239724 prot_P56790 [chloroplast] + 0.00163125 prot_P60129 [chloroplast] + 0.00139477 prot_P61839 [chloroplast] + 0.00161446 prot_P62095 [chloroplast] + 0.00152104 prot_P62100 [chloroplast] + 0.00138054 prot_P62109 [chloroplast] + 0.00172321 prot_P62113 [chloroplast] => O2, oxygen [chloroplast] + 4 H+, proton [thylakoidLumen] + 2 Plastoquinol-9 [chloroplast]. photosystem II (EC 1.10.3.9), encoded by ATIshikawa_CG10010 and ATIshikawa_CG10200 and ATIshikawa_CG10510 and ATIshikawa_CG11170 and ATIshikawa_CG11190 and ATIshikawa_CG11340 and ATIshikawa_1G15610 and ATIshikawa_1G42930 and ATIshikawa_1G60460 and ATIshikawa_1G71010 and ATIshikawa_2G14360 and ATIshikawa_2G29790 and ATIshikawa_3G30240 and ATIshikawa_4G28850 and ATIshikawa_5G64990 and AtCg00070 and AtCg00080 and AtCg00220 and AtCg00300 and AtCg00550 and AtCg00560 and AtCg00570 and AtCg00690 and AtCg00700. KEGG R09503; MetaNetX MNXR112923.
- 2 H2O, water [chloroplast] + 4 H+, proton [chloroplast] + 4 Photon [chloroplast] + 2 Plastoquinone-9 [chloroplast] + 0.00586738 prot_G00210 [chloroplast] + 0.00847227 prot_G00221 [chloroplast] + 0.0043989 prot_G00256 [chloroplast] + 0.00851752 prot_G00338 [chloroplast] + 0.00354605 prot_G00504 [chloroplast] + 0.00411388 prot_G00621 [chloroplast] + 0.00334461 prot_G00713 [chloroplast] + 0.00721216 prot_G01132 [chloroplast] + 0.0106338 prot_G01526 [chloroplast] + 0.0118793 prot_G01577 [chloroplast] + 0.00330264 prot_G01630 [chloroplast] + 0.0112498 prot_G01666 [chloroplast] + 0.0170967 prot_G01700 [chloroplast] + 0.0033811 prot_G01706 [chloroplast] + 0.0254697 prot_G01707 [chloroplast] + 0.00150243 prot_P56781 [chloroplast] + 0.0025454 prot_P56782 [chloroplast] + 0.00239724 prot_P56790 [chloroplast] + 0.00163125 prot_P60129 [chloroplast] + 0.00139477 prot_P61839 [chloroplast] + 0.00161446 prot_P62095 [chloroplast] + 0.00152104 prot_P62100 [chloroplast] + 0.00138054 prot_P62109 [chloroplast] + 0.00172321 prot_P62113 [chloroplast] => O2, oxygen [chloroplast] + 4 H+, proton [thylakoidLumen] + 2 Plastoquinol-9 [chloroplast]. photosystem II (EC 1.10.3.9), encoded by ATIshikawa_CG10010 and ATIshikawa_CG10200 and ATIshikawa_CG10510 and ATIshikawa_CG11170 and ATIshikawa_CG11180 and ATIshikawa_CG11350 and ATIshikawa_1G15610 and ATIshikawa_1G42930 and ATIshikawa_1G60460 and ATIshikawa_1G71010 and ATIshikawa_2G14360 and ATIshikawa_2G29790 and ATIshikawa_3G30240 and ATIshikawa_4G28850 and ATIshikawa_5G64990 and AtCg00070 and AtCg00080 and AtCg00220 and AtCg00300 and AtCg00550 and AtCg00560 and AtCg00570 and AtCg00690 and AtCg00700. KEGG R09503; MetaNetX MNXR112923.
- 2 H2O, water [chloroplast] + 4 H+, proton [chloroplast] + 4 Photon [chloroplast] + 2 Plastoquinone-9 [chloroplast] + 0.00586738 prot_G00210 [chloroplast] + 0.00847227 prot_G00221 [chloroplast] + 0.0043989 prot_G00256 [chloroplast] + 0.00851752 prot_G00338 [chloroplast] + 0.00354605 prot_G00504 [chloroplast] + 0.00411388 prot_G00621 [chloroplast] + 0.00334461 prot_G00713 [chloroplast] + 0.00721216 prot_G01132 [chloroplast] + 0.0106338 prot_G01526 [chloroplast] + 0.0109669 prot_G01615 [chloroplast] + 0.00330264 prot_G01630 [chloroplast] + 0.0170967 prot_G01661 [chloroplast] + 0.0112498 prot_G01666 [chloroplast] + 0.0118793 prot_G01703 [chloroplast] + 0.0033811 prot_G01706 [chloroplast] + 0.00150243 prot_P56781 [chloroplast] + 0.0025454 prot_P56782 [chloroplast] + 0.00239724 prot_P56790 [chloroplast] + 0.00163125 prot_P60129 [chloroplast] + 0.00139477 prot_P61839 [chloroplast] + 0.00161446 prot_P62095 [chloroplast] + 0.00152104 prot_P62100 [chloroplast] + 0.00138054 prot_P62109 [chloroplast] + 0.00172321 prot_P62113 [chloroplast] => O2, oxygen [chloroplast] + 4 H+, proton [thylakoidLumen] + 2 Plastoquinol-9 [chloroplast]. photosystem II (EC 1.10.3.9), encoded by ATIshikawa_CG10140 and ATIshikawa_CG10200 and ATIshikawa_CG10210 and ATIshikawa_CG11170 and ATIshikawa_CG11340 and ATIshikawa_CG11350 and ATIshikawa_1G15610 and ATIshikawa_1G42930 and ATIshikawa_1G60460 and ATIshikawa_1G71010 and ATIshikawa_2G14360 and ATIshikawa_2G29790 and ATIshikawa_3G30240 and ATIshikawa_4G28850 and ATIshikawa_5G64990 and AtCg00070 and AtCg00080 and AtCg00220 and AtCg00300 and AtCg00550 and AtCg00560 and AtCg00570 and AtCg00690 and AtCg00700. KEGG R09503; MetaNetX MNXR112923.
- 2 H2O, water [chloroplast] + 4 H+, proton [chloroplast] + 4 Photon [chloroplast] + 2 Plastoquinone-9 [chloroplast] + 0.00586738 prot_G00210 [chloroplast] + 0.00847227 prot_G00221 [chloroplast] + 0.0043989 prot_G00256 [chloroplast] + 0.00851752 prot_G00338 [chloroplast] + 0.00354605 prot_G00504 [chloroplast] + 0.00411388 prot_G00621 [chloroplast] + 0.00334461 prot_G00713 [chloroplast] + 0.00721216 prot_G01132 [chloroplast] + 0.0106338 prot_G01526 [chloroplast] + 0.0170967 prot_G01548 [chloroplast] + 0.0118793 prot_G01577 [chloroplast] + 0.0109669 prot_G01615 [chloroplast] + 0.00330264 prot_G01630 [chloroplast] + 0.0112498 prot_G01666 [chloroplast] + 0.0033811 prot_G01706 [chloroplast] + 0.00150243 prot_P56781 [chloroplast] + 0.0025454 prot_P56782 [chloroplast] + 0.00239724 prot_P56790 [chloroplast] + 0.00163125 prot_P60129 [chloroplast] + 0.00139477 prot_P61839 [chloroplast] + 0.00161446 prot_P62095 [chloroplast] + 0.00152104 prot_P62100 [chloroplast] + 0.00138054 prot_P62109 [chloroplast] + 0.00172321 prot_P62113 [chloroplast] => O2, oxygen [chloroplast] + 4 H+, proton [thylakoidLumen] + 2 Plastoquinol-9 [chloroplast]. photosystem II (EC 1.10.3.9), encoded by ATIshikawa_CG10010 and ATIshikawa_CG10200 and ATIshikawa_CG10210 and ATIshikawa_CG11170 and ATIshikawa_CG11350 and ATIshikawa_CG11460 and ATIshikawa_1G15610 and ATIshikawa_1G42930 and ATIshikawa_1G60460 and ATIshikawa_1G71010 and ATIshikawa_2G14360 and ATIshikawa_2G29790 and ATIshikawa_3G30240 and ATIshikawa_4G28850 and ATIshikawa_5G64990 and AtCg00070 and AtCg00080 and AtCg00220 and AtCg00300 and AtCg00550 and AtCg00560 and AtCg00570 and AtCg00690 and AtCg00700. KEGG R09503; MetaNetX MNXR112923.
- 2 H2O, water [chloroplast] + 4 H+, proton [chloroplast] + 4 Photon [chloroplast] + 2 Plastoquinone-9 [chloroplast] + 0.00586738 prot_G00210 [chloroplast] + 0.00847227 prot_G00221 [chloroplast] + 0.0043989 prot_G00256 [chloroplast] + 0.00851752 prot_G00338 [chloroplast] + 0.00354605 prot_G00504 [chloroplast] + 0.00411388 prot_G00621 [chloroplast] + 0.00334461 prot_G00713 [chloroplast] + 0.00721216 prot_G01132 [chloroplast] + 0.0106338 prot_G01526 [chloroplast] + 0.0263364 prot_G01553 [chloroplast] + 0.0033811 prot_G01571 [chloroplast] + 0.0118793 prot_G01573 [chloroplast] + 0.00330264 prot_G01630 [chloroplast] + 0.0112498 prot_G01666 [chloroplast] + 0.0170967 prot_G01700 [chloroplast] + 0.00150243 prot_P56781 [chloroplast] + 0.0025454 prot_P56782 [chloroplast] + 0.00239724 prot_P56790 [chloroplast] + 0.00163125 prot_P60129 [chloroplast] + 0.00139477 prot_P61839 [chloroplast] + 0.00161446 prot_P62095 [chloroplast] + 0.00152104 prot_P62100 [chloroplast] + 0.00138054 prot_P62109 [chloroplast] + 0.00172321 prot_P62113 [chloroplast] => O2, oxygen [chloroplast] + 4 H+, proton [thylakoidLumen] + 2 Plastoquinol-9 [chloroplast]. photosystem II (EC 1.10.3.9), encoded by ATIshikawa_CG10200 and ATIshikawa_CG10250 and ATIshikawa_CG10790 and ATIshikawa_CG11170 and ATIshikawa_CG11180 and ATIshikawa_CG11470 and ATIshikawa_1G15610 and ATIshikawa_1G42930 and ATIshikawa_1G60460 and ATIshikawa_1G71010 and ATIshikawa_2G14360 and ATIshikawa_2G29790 and ATIshikawa_3G30240 and ATIshikawa_4G28850 and ATIshikawa_5G64990 and AtCg00070 and AtCg00080 and AtCg00220 and AtCg00300 and AtCg00550 and AtCg00560 and AtCg00570 and AtCg00690 and AtCg00700. KEGG R09503; MetaNetX MNXR112923.
- 2 H2O, water [chloroplast] + 4 H+, proton [chloroplast] + 4 Photon [chloroplast] + 2 Plastoquinone-9 [chloroplast] + 0.00586738 prot_G00210 [chloroplast] + 0.00847227 prot_G00221 [chloroplast] + 0.0043989 prot_G00256 [chloroplast] + 0.00851752 prot_G00338 [chloroplast] + 0.00354605 prot_G00504 [chloroplast] + 0.00411388 prot_G00621 [chloroplast] + 0.00334461 prot_G00713 [chloroplast] + 0.00721216 prot_G01132 [chloroplast] + 0.0106338 prot_G01526 [chloroplast] + 0.0033811 prot_G01571 [chloroplast] + 0.0118793 prot_G01577 [chloroplast] + 0.0109669 prot_G01615 [chloroplast] + 0.00330264 prot_G01630 [chloroplast] + 0.0170967 prot_G01661 [chloroplast] + 0.0112498 prot_G01666 [chloroplast] + 0.00150243 prot_P56781 [chloroplast] + 0.0025454 prot_P56782 [chloroplast] + 0.00239724 prot_P56790 [chloroplast] + 0.00163125 prot_P60129 [chloroplast] + 0.00139477 prot_P61839 [chloroplast] + 0.00161446 prot_P62095 [chloroplast] + 0.00152104 prot_P62100 [chloroplast] + 0.00138054 prot_P62109 [chloroplast] + 0.00172321 prot_P62113 [chloroplast] => O2, oxygen [chloroplast] + 4 H+, proton [thylakoidLumen] + 2 Plastoquinol-9 [chloroplast]. photosystem II (EC 1.10.3.9), encoded by ATIshikawa_CG10010 and ATIshikawa_CG10200 and ATIshikawa_CG10210 and ATIshikawa_CG11170 and ATIshikawa_CG11340 and ATIshikawa_CG11470 and ATIshikawa_1G15610 and ATIshikawa_1G42930 and ATIshikawa_1G60460 and ATIshikawa_1G71010 and ATIshikawa_2G14360 and ATIshikawa_2G29790 and ATIshikawa_3G30240 and ATIshikawa_4G28850 and ATIshikawa_5G64990 and AtCg00070 and AtCg00080 and AtCg00220 and AtCg00300 and AtCg00550 and AtCg00560 and AtCg00570 and AtCg00690 and AtCg00700. KEGG R09503; MetaNetX MNXR112923.
- 2 H2O, water [chloroplast] + 4 H+, proton [chloroplast] + 4 Photon [chloroplast] + 2 Plastoquinone-9 [chloroplast] + 0.00586738 prot_G00210 [chloroplast] + 0.00847227 prot_G00221 [chloroplast] + 0.0043989 prot_G00256 [chloroplast] + 0.00851752 prot_G00338 [chloroplast] + 0.00354605 prot_G00504 [chloroplast] + 0.00411388 prot_G00621 [chloroplast] + 0.00334461 prot_G00713 [chloroplast] + 0.00721216 prot_G01132 [chloroplast] + 0.0106338 prot_G01526 [chloroplast] + 0.0033811 prot_G01624 [chloroplast] + 0.00330264 prot_G01630 [chloroplast] + 0.0112498 prot_G01666 [chloroplast] + 0.0170967 prot_G01700 [chloroplast] + 0.0118793 prot_G01703 [chloroplast] + 0.0254697 prot_G01707 [chloroplast] + 0.00150243 prot_P56781 [chloroplast] + 0.0025454 prot_P56782 [chloroplast] + 0.00239724 prot_P56790 [chloroplast] + 0.00163125 prot_P60129 [chloroplast] + 0.00139477 prot_P61839 [chloroplast] + 0.00161446 prot_P62095 [chloroplast] + 0.00152104 prot_P62100 [chloroplast] + 0.00138054 prot_P62109 [chloroplast] + 0.00172321 prot_P62113 [chloroplast] => O2, oxygen [chloroplast] + 4 H+, proton [thylakoidLumen] + 2 Plastoquinol-9 [chloroplast]. photosystem II (EC 1.10.3.9), encoded by ATIshikawa_CG10140 and ATIshikawa_CG10200 and ATIshikawa_CG10510 and ATIshikawa_CG11170 and ATIshikawa_CG11180 and ATIshikawa_CG11190 and ATIshikawa_1G15610 and ATIshikawa_1G42930 and ATIshikawa_1G60460 and ATIshikawa_1G71010 and ATIshikawa_2G14360 and ATIshikawa_2G29790 and ATIshikawa_3G30240 and ATIshikawa_4G28850 and ATIshikawa_5G64990 and AtCg00070 and AtCg00080 and AtCg00220 and AtCg00300 and AtCg00550 and AtCg00560 and AtCg00570 and AtCg00690 and AtCg00700. KEGG R09503; MetaNetX MNXR112923.
- 2 H2O, water [chloroplast] + 4 H+, proton [chloroplast] + 4 Photon [chloroplast] + 2 Plastoquinone-9 [chloroplast] + 0.00586738 prot_G00210 [chloroplast] + 0.00847227 prot_G00221 [chloroplast] + 0.0043989 prot_G00256 [chloroplast] + 0.00851752 prot_G00338 [chloroplast] + 0.00354605 prot_G00504 [chloroplast] + 0.00411388 prot_G00621 [chloroplast] + 0.00334461 prot_G00713 [chloroplast] + 0.00721216 prot_G01132 [chloroplast] + 0.0106338 prot_G01526 [chloroplast] + 0.0118793 prot_G01577 [chloroplast] + 0.0033811 prot_G01624 [chloroplast] + 0.00330264 prot_G01630 [chloroplast] + 0.0254697 prot_G01643 [chloroplast] + 0.0112498 prot_G01666 [chloroplast] + 0.0170967 prot_G01700 [chloroplast] + 0.00150243 prot_P56781 [chloroplast] + 0.0025454 prot_P56782 [chloroplast] + 0.00239724 prot_P56790 [chloroplast] + 0.00163125 prot_P60129 [chloroplast] + 0.00139477 prot_P61839 [chloroplast] + 0.00161446 prot_P62095 [chloroplast] + 0.00152104 prot_P62100 [chloroplast] + 0.00138054 prot_P62109 [chloroplast] + 0.00172321 prot_P62113 [chloroplast] => O2, oxygen [chloroplast] + 4 H+, proton [thylakoidLumen] + 2 Plastoquinol-9 [chloroplast]. photosystem II (EC 1.10.3.9), encoded by ATIshikawa_CG10010 and ATIshikawa_CG10200 and ATIshikawa_CG10640 and ATIshikawa_CG11170 and ATIshikawa_CG11180 and ATIshikawa_CG11190 and ATIshikawa_1G15610 and ATIshikawa_1G42930 and ATIshikawa_1G60460 and ATIshikawa_1G71010 and ATIshikawa_2G14360 and ATIshikawa_2G29790 and ATIshikawa_3G30240 and ATIshikawa_4G28850 and ATIshikawa_5G64990 and AtCg00070 and AtCg00080 and AtCg00220 and AtCg00300 and AtCg00550 and AtCg00560 and AtCg00570 and AtCg00690 and AtCg00700. KEGG R09503; MetaNetX MNXR112923.
- 2 H2O, water [chloroplast] + 4 H+, proton [chloroplast] + 4 Photon [chloroplast] + 2 Plastoquinone-9 [chloroplast] + 0.00586738 prot_G00210 [chloroplast] + 0.00847227 prot_G00221 [chloroplast] + 0.0043989 prot_G00256 [chloroplast] + 0.00851752 prot_G00338 [chloroplast] + 0.00354605 prot_G00504 [chloroplast] + 0.00411388 prot_G00621 [chloroplast] + 0.00334461 prot_G00713 [chloroplast] + 0.00721216 prot_G01132 [chloroplast] + 0.0106338 prot_G01526 [chloroplast] + 0.0170967 prot_G01548 [chloroplast] + 0.0109669 prot_G01615 [chloroplast] + 0.0033811 prot_G01624 [chloroplast] + 0.00330264 prot_G01630 [chloroplast] + 0.0112498 prot_G01666 [chloroplast] + 0.0118793 prot_G01703 [chloroplast] + 0.00150243 prot_P56781 [chloroplast] + 0.0025454 prot_P56782 [chloroplast] + 0.00239724 prot_P56790 [chloroplast] + 0.00163125 prot_P60129 [chloroplast] + 0.00139477 prot_P61839 [chloroplast] + 0.00161446 prot_P62095 [chloroplast] + 0.00152104 prot_P62100 [chloroplast] + 0.00138054 prot_P62109 [chloroplast] + 0.00172321 prot_P62113 [chloroplast] => O2, oxygen [chloroplast] + 4 H+, proton [thylakoidLumen] + 2 Plastoquinol-9 [chloroplast]. photosystem II (EC 1.10.3.9), encoded by ATIshikawa_CG10140 and ATIshikawa_CG10200 and ATIshikawa_CG10210 and ATIshikawa_CG11170 and ATIshikawa_CG11190 and ATIshikawa_CG11460 and ATIshikawa_1G15610 and ATIshikawa_1G42930 and ATIshikawa_1G60460 and ATIshikawa_1G71010 and ATIshikawa_2G14360 and ATIshikawa_2G29790 and ATIshikawa_3G30240 and ATIshikawa_4G28850 and ATIshikawa_5G64990 and AtCg00070 and AtCg00080 and AtCg00220 and AtCg00300 and AtCg00550 and AtCg00560 and AtCg00570 and AtCg00690 and AtCg00700. KEGG R09503; MetaNetX MNXR112923.
- 2 H2O, water [chloroplast] + 4 H+, proton [chloroplast] + 4 Photon [chloroplast] + 2 Plastoquinone-9 [chloroplast] + 0.00586738 prot_G00210 [chloroplast] + 0.00847227 prot_G00221 [chloroplast] + 0.0043989 prot_G00256 [chloroplast] + 0.00851752 prot_G00338 [chloroplast] + 0.00354605 prot_G00504 [chloroplast] + 0.00411388 prot_G00621 [chloroplast] + 0.00334461 prot_G00713 [chloroplast] + 0.00721216 prot_G01132 [chloroplast] + 0.0106338 prot_G01526 [chloroplast] + 0.0033811 prot_G01571 [chloroplast] + 0.0109669 prot_G01615 [chloroplast] + 0.00330264 prot_G01630 [chloroplast] + 0.0112498 prot_G01666 [chloroplast] + 0.0170967 prot_G01700 [chloroplast] + 0.0118793 prot_G01703 [chloroplast] + 0.00150243 prot_P56781 [chloroplast] + 0.0025454 prot_P56782 [chloroplast] + 0.00239724 prot_P56790 [chloroplast] + 0.00163125 prot_P60129 [chloroplast] + 0.00139477 prot_P61839 [chloroplast] + 0.00161446 prot_P62095 [chloroplast] + 0.00152104 prot_P62100 [chloroplast] + 0.00138054 prot_P62109 [chloroplast] + 0.00172321 prot_P62113 [chloroplast] => O2, oxygen [chloroplast] + 4 H+, proton [thylakoidLumen] + 2 Plastoquinol-9 [chloroplast]. photosystem II (EC 1.10.3.9), encoded by ATIshikawa_CG10140 and ATIshikawa_CG10200 and ATIshikawa_CG10210 and ATIshikawa_CG11170 and ATIshikawa_CG11180 and ATIshikawa_CG11470 and ATIshikawa_1G15610 and ATIshikawa_1G42930 and ATIshikawa_1G60460 and ATIshikawa_1G71010 and ATIshikawa_2G14360 and ATIshikawa_2G29790 and ATIshikawa_3G30240 and ATIshikawa_4G28850 and ATIshikawa_5G64990 and AtCg00070 and AtCg00080 and AtCg00220 and AtCg00300 and AtCg00550 and AtCg00560 and AtCg00570 and AtCg00690 and AtCg00700. KEGG R09503; MetaNetX MNXR112923.
- 2 H2O, water [chloroplast] + 4 H+, proton [chloroplast] + 4 Photon [chloroplast] + 2 Plastoquinone-9 [chloroplast] + 0.00586738 prot_G00210 [chloroplast] + 0.00847227 prot_G00221 [chloroplast] + 0.0043989 prot_G00256 [chloroplast] + 0.00851752 prot_G00338 [chloroplast] + 0.00354605 prot_G00504 [chloroplast] + 0.00411388 prot_G00621 [chloroplast] + 0.00334461 prot_G00713 [chloroplast] + 0.00721216 prot_G01132 [chloroplast] + 0.0106338 prot_G01526 [chloroplast] + 0.0118793 prot_G01577 [chloroplast] + 0.0254697 prot_G01602 [chloroplast] + 0.00330264 prot_G01630 [chloroplast] + 0.0170967 prot_G01661 [chloroplast] + 0.0112498 prot_G01666 [chloroplast] + 0.0033811 prot_G01706 [chloroplast] + 0.00150243 prot_P56781 [chloroplast] + 0.0025454 prot_P56782 [chloroplast] + 0.00239724 prot_P56790 [chloroplast] + 0.00163125 prot_P60129 [chloroplast] + 0.00139477 prot_P61839 [chloroplast] + 0.00161446 prot_P62095 [chloroplast] + 0.00152104 prot_P62100 [chloroplast] + 0.00138054 prot_P62109 [chloroplast] + 0.00172321 prot_P62113 [chloroplast] => O2, oxygen [chloroplast] + 4 H+, proton [thylakoidLumen] + 2 Plastoquinol-9 [chloroplast]. photosystem II (EC 1.10.3.9), encoded by ATIshikawa_CG10010 and ATIshikawa_CG10200 and ATIshikawa_CG10300 and ATIshikawa_CG11170 and ATIshikawa_CG11340 and ATIshikawa_CG11350 and ATIshikawa_1G15610 and ATIshikawa_1G42930 and ATIshikawa_1G60460 and ATIshikawa_1G71010 and ATIshikawa_2G14360 and ATIshikawa_2G29790 and ATIshikawa_3G30240 and ATIshikawa_4G28850 and ATIshikawa_5G64990 and AtCg00070 and AtCg00080 and AtCg00220 and AtCg00300 and AtCg00550 and AtCg00560 and AtCg00570 and AtCg00690 and AtCg00700. KEGG R09503; MetaNetX MNXR112923.
- 2 H2O, water [chloroplast] + 4 H+, proton [chloroplast] + 4 Photon [chloroplast] + 2 Plastoquinone-9 [chloroplast] + 0.00586738 prot_G00210 [chloroplast] + 0.00847227 prot_G00221 [chloroplast] + 0.0043989 prot_G00256 [chloroplast] + 0.00851752 prot_G00338 [chloroplast] + 0.00354605 prot_G00504 [chloroplast] + 0.00411388 prot_G00621 [chloroplast] + 0.00334461 prot_G00713 [chloroplast] + 0.00721216 prot_G01132 [chloroplast] + 0.0106338 prot_G01526 [chloroplast] + 0.0118793 prot_G01573 [chloroplast] + 0.0109669 prot_G01615 [chloroplast] + 0.0033811 prot_G01624 [chloroplast] + 0.00330264 prot_G01630 [chloroplast] + 0.0170967 prot_G01661 [chloroplast] + 0.0112498 prot_G01666 [chloroplast] + 0.00150243 prot_P56781 [chloroplast] + 0.0025454 prot_P56782 [chloroplast] + 0.00239724 prot_P56790 [chloroplast] + 0.00163125 prot_P60129 [chloroplast] + 0.00139477 prot_P61839 [chloroplast] + 0.00161446 prot_P62095 [chloroplast] + 0.00152104 prot_P62100 [chloroplast] + 0.00138054 prot_P62109 [chloroplast] + 0.00172321 prot_P62113 [chloroplast] => O2, oxygen [chloroplast] + 4 H+, proton [thylakoidLumen] + 2 Plastoquinol-9 [chloroplast]. photosystem II (EC 1.10.3.9), encoded by ATIshikawa_CG10200 and ATIshikawa_CG10210 and ATIshikawa_CG10250 and ATIshikawa_CG11170 and ATIshikawa_CG11190 and ATIshikawa_CG11340 and ATIshikawa_1G15610 and ATIshikawa_1G42930 and ATIshikawa_1G60460 and ATIshikawa_1G71010 and ATIshikawa_2G14360 and ATIshikawa_2G29790 and ATIshikawa_3G30240 and ATIshikawa_4G28850 and ATIshikawa_5G64990 and AtCg00070 and AtCg00080 and AtCg00220 and AtCg00300 and AtCg00550 and AtCg00560 and AtCg00570 and AtCg00690 and AtCg00700. KEGG R09503; MetaNetX MNXR112923.
- 2 H2O, water [chloroplast] + 4 H+, proton [chloroplast] + 4 Photon [chloroplast] + 2 Plastoquinone-9 [chloroplast] + 0.00586738 prot_G00210 [chloroplast] + 0.00847227 prot_G00221 [chloroplast] + 0.0043989 prot_G00256 [chloroplast] + 0.00851752 prot_G00338 [chloroplast] + 0.00354605 prot_G00504 [chloroplast] + 0.00411388 prot_G00621 [chloroplast] + 0.00334461 prot_G00713 [chloroplast] + 0.00721216 prot_G01132 [chloroplast] + 0.0106338 prot_G01526 [chloroplast] + 0.0118793 prot_G01573 [chloroplast] + 0.0109669 prot_G01615 [chloroplast] + 0.00330264 prot_G01630 [chloroplast] + 0.0112498 prot_G01666 [chloroplast] + 0.0170967 prot_G01700 [chloroplast] + 0.0033811 prot_G01706 [chloroplast] + 0.00150243 prot_P56781 [chloroplast] + 0.0025454 prot_P56782 [chloroplast] + 0.00239724 prot_P56790 [chloroplast] + 0.00163125 prot_P60129 [chloroplast] + 0.00139477 prot_P61839 [chloroplast] + 0.00161446 prot_P62095 [chloroplast] + 0.00152104 prot_P62100 [chloroplast] + 0.00138054 prot_P62109 [chloroplast] + 0.00172321 prot_P62113 [chloroplast] => O2, oxygen [chloroplast] + 4 H+, proton [thylakoidLumen] + 2 Plastoquinol-9 [chloroplast]. photosystem II (EC 1.10.3.9), encoded by ATIshikawa_CG10200 and ATIshikawa_CG10210 and ATIshikawa_CG10250 and ATIshikawa_CG11170 and ATIshikawa_CG11180 and ATIshikawa_CG11350 and ATIshikawa_1G15610 and ATIshikawa_1G42930 and ATIshikawa_1G60460 and ATIshikawa_1G71010 and ATIshikawa_2G14360 and ATIshikawa_2G29790 and ATIshikawa_3G30240 and ATIshikawa_4G28850 and ATIshikawa_5G64990 and AtCg00070 and AtCg00080 and AtCg00220 and AtCg00300 and AtCg00550 and AtCg00560 and AtCg00570 and AtCg00690 and AtCg00700. KEGG R09503; MetaNetX MNXR112923.
- 2 H2O, water [chloroplast] + 4 H+, proton [chloroplast] + 4 Photon [chloroplast] + 2 Plastoquinone-9 [chloroplast] + 0.00586738 prot_G00210 [chloroplast] + 0.00847227 prot_G00221 [chloroplast] + 0.0043989 prot_G00256 [chloroplast] + 0.00851752 prot_G00338 [chloroplast] + 0.00354605 prot_G00504 [chloroplast] + 0.00411388 prot_G00621 [chloroplast] + 0.00334461 prot_G00713 [chloroplast] + 0.00721216 prot_G01132 [chloroplast] + 0.0106338 prot_G01526 [chloroplast] + 0.0118793 prot_G01577 [chloroplast] + 0.0033811 prot_G01624 [chloroplast] + 0.00330264 prot_G01630 [chloroplast] + 0.0254391 prot_G01638 [chloroplast] + 0.0170967 prot_G01661 [chloroplast] + 0.0112498 prot_G01666 [chloroplast] + 0.00150243 prot_P56781 [chloroplast] + 0.0025454 prot_P56782 [chloroplast] + 0.00239724 prot_P56790 [chloroplast] + 0.00163125 prot_P60129 [chloroplast] + 0.00139477 prot_P61839 [chloroplast] + 0.00161446 prot_P62095 [chloroplast] + 0.00152104 prot_P62100 [chloroplast] + 0.00138054 prot_P62109 [chloroplast] + 0.00172321 prot_P62113 [chloroplast] => O2, oxygen [chloroplast] + 4 H+, proton [thylakoidLumen] + 2 Plastoquinol-9 [chloroplast]. photosystem II (EC 1.10.3.9), encoded by ATIshikawa_CG10010 and ATIshikawa_CG10200 and ATIshikawa_CG10440 and ATIshikawa_CG11170 and ATIshikawa_CG11190 and ATIshikawa_CG11340 and ATIshikawa_1G15610 and ATIshikawa_1G42930 and ATIshikawa_1G60460 and ATIshikawa_1G71010 and ATIshikawa_2G14360 and ATIshikawa_2G29790 and ATIshikawa_3G30240 and ATIshikawa_4G28850 and ATIshikawa_5G64990 and AtCg00070 and AtCg00080 and AtCg00220 and AtCg00300 and AtCg00550 and AtCg00560 and AtCg00570 and AtCg00690 and AtCg00700. KEGG R09503; MetaNetX MNXR112923.
- 2 H2O, water [chloroplast] + 4 H+, proton [chloroplast] + 4 Photon [chloroplast] + 2 Plastoquinone-9 [chloroplast] + 0.00586738 prot_G00210 [chloroplast] + 0.00847227 prot_G00221 [chloroplast] + 0.0043989 prot_G00256 [chloroplast] + 0.00851752 prot_G00338 [chloroplast] + 0.00354605 prot_G00504 [chloroplast] + 0.00411388 prot_G00621 [chloroplast] + 0.00334461 prot_G00713 [chloroplast] + 0.00721216 prot_G01132 [chloroplast] + 0.0106338 prot_G01526 [chloroplast] + 0.0118793 prot_G01577 [chloroplast] + 0.00330264 prot_G01630 [chloroplast] + 0.0254391 prot_G01638 [chloroplast] + 0.0112498 prot_G01666 [chloroplast] + 0.0170967 prot_G01700 [chloroplast] + 0.0033811 prot_G01706 [chloroplast] + 0.00150243 prot_P56781 [chloroplast] + 0.0025454 prot_P56782 [chloroplast] + 0.00239724 prot_P56790 [chloroplast] + 0.00163125 prot_P60129 [chloroplast] + 0.00139477 prot_P61839 [chloroplast] + 0.00161446 prot_P62095 [chloroplast] + 0.00152104 prot_P62100 [chloroplast] + 0.00138054 prot_P62109 [chloroplast] + 0.00172321 prot_P62113 [chloroplast] => O2, oxygen [chloroplast] + 4 H+, proton [thylakoidLumen] + 2 Plastoquinol-9 [chloroplast]. photosystem II (EC 1.10.3.9), encoded by ATIshikawa_CG10010 and ATIshikawa_CG10200 and ATIshikawa_CG10440 and ATIshikawa_CG11170 and ATIshikawa_CG11180 and ATIshikawa_CG11350 and ATIshikawa_1G15610 and ATIshikawa_1G42930 and ATIshikawa_1G60460 and ATIshikawa_1G71010 and ATIshikawa_2G14360 and ATIshikawa_2G29790 and ATIshikawa_3G30240 and ATIshikawa_4G28850 and ATIshikawa_5G64990 and AtCg00070 and AtCg00080 and AtCg00220 and AtCg00300 and AtCg00550 and AtCg00560 and AtCg00570 and AtCg00690 and AtCg00700. KEGG R09503; MetaNetX MNXR112923.
- 2 H2O, water [chloroplast] + 4 H+, proton [chloroplast] + 4 Photon [chloroplast] + 2 Plastoquinone-9 [chloroplast] + 0.00586738 prot_G00210 [chloroplast] + 0.00847227 prot_G00221 [chloroplast] + 0.0043989 prot_G00256 [chloroplast] + 0.00851752 prot_G00338 [chloroplast] + 0.00354605 prot_G00504 [chloroplast] + 0.00411388 prot_G00621 [chloroplast] + 0.00334461 prot_G00713 [chloroplast] + 0.00721216 prot_G01132 [chloroplast] + 0.0106338 prot_G01526 [chloroplast] + 0.0170967 prot_G01548 [chloroplast] + 0.0033811 prot_G01571 [chloroplast] + 0.0118793 prot_G01573 [chloroplast] + 0.00330264 prot_G01630 [chloroplast] + 0.0112498 prot_G01666 [chloroplast] + 0.0254697 prot_G01707 [chloroplast] + 0.00150243 prot_P56781 [chloroplast] + 0.0025454 prot_P56782 [chloroplast] + 0.00239724 prot_P56790 [chloroplast] + 0.00163125 prot_P60129 [chloroplast] + 0.00139477 prot_P61839 [chloroplast] + 0.00161446 prot_P62095 [chloroplast] + 0.00152104 prot_P62100 [chloroplast] + 0.00138054 prot_P62109 [chloroplast] + 0.00172321 prot_P62113 [chloroplast] => O2, oxygen [chloroplast] + 4 H+, proton [thylakoidLumen] + 2 Plastoquinol-9 [chloroplast]. photosystem II (EC 1.10.3.9), encoded by ATIshikawa_CG10200 and ATIshikawa_CG10250 and ATIshikawa_CG10510 and ATIshikawa_CG11170 and ATIshikawa_CG11460 and ATIshikawa_CG11470 and ATIshikawa_1G15610 and ATIshikawa_1G42930 and ATIshikawa_1G60460 and ATIshikawa_1G71010 and ATIshikawa_2G14360 and ATIshikawa_2G29790 and ATIshikawa_3G30240 and ATIshikawa_4G28850 and ATIshikawa_5G64990 and AtCg00070 and AtCg00080 and AtCg00220 and AtCg00300 and AtCg00550 and AtCg00560 and AtCg00570 and AtCg00690 and AtCg00700. KEGG R09503; MetaNetX MNXR112923.
- 2 H2O, water [chloroplast] + 4 H+, proton [chloroplast] + 4 Photon [chloroplast] + 2 Plastoquinone-9 [chloroplast] + 0.00586738 prot_G00210 [chloroplast] + 0.00847227 prot_G00221 [chloroplast] + 0.0043989 prot_G00256 [chloroplast] + 0.00851752 prot_G00338 [chloroplast] + 0.00354605 prot_G00504 [chloroplast] + 0.00411388 prot_G00621 [chloroplast] + 0.00334461 prot_G00713 [chloroplast] + 0.00721216 prot_G01132 [chloroplast] + 0.0106338 prot_G01526 [chloroplast] + 0.0254697 prot_G01602 [chloroplast] + 0.0033811 prot_G01624 [chloroplast] + 0.00330264 prot_G01630 [chloroplast] + 0.0170967 prot_G01661 [chloroplast] + 0.0112498 prot_G01666 [chloroplast] + 0.0118793 prot_G01703 [chloroplast] + 0.00150243 prot_P56781 [chloroplast] + 0.0025454 prot_P56782 [chloroplast] + 0.00239724 prot_P56790 [chloroplast] + 0.00163125 prot_P60129 [chloroplast] + 0.00139477 prot_P61839 [chloroplast] + 0.00161446 prot_P62095 [chloroplast] + 0.00152104 prot_P62100 [chloroplast] + 0.00138054 prot_P62109 [chloroplast] + 0.00172321 prot_P62113 [chloroplast] => O2, oxygen [chloroplast] + 4 H+, proton [thylakoidLumen] + 2 Plastoquinol-9 [chloroplast]. photosystem II (EC 1.10.3.9), encoded by ATIshikawa_CG10140 and ATIshikawa_CG10200 and ATIshikawa_CG10300 and ATIshikawa_CG11170 and ATIshikawa_CG11190 and ATIshikawa_CG11340 and ATIshikawa_1G15610 and ATIshikawa_1G42930 and ATIshikawa_1G60460 and ATIshikawa_1G71010 and ATIshikawa_2G14360 and ATIshikawa_2G29790 and ATIshikawa_3G30240 and ATIshikawa_4G28850 and ATIshikawa_5G64990 and AtCg00070 and AtCg00080 and AtCg00220 and AtCg00300 and AtCg00550 and AtCg00560 and AtCg00570 and AtCg00690 and AtCg00700. KEGG R09503; MetaNetX MNXR112923.
- 2 H2O, water [chloroplast] + 4 H+, proton [chloroplast] + 4 Photon [chloroplast] + 2 Plastoquinone-9 [chloroplast] + 0.00586738 prot_G00210 [chloroplast] + 0.00847227 prot_G00221 [chloroplast] + 0.0043989 prot_G00256 [chloroplast] + 0.00851752 prot_G00338 [chloroplast] + 0.00354605 prot_G00504 [chloroplast] + 0.00411388 prot_G00621 [chloroplast] + 0.00334461 prot_G00713 [chloroplast] + 0.00721216 prot_G01132 [chloroplast] + 0.0106338 prot_G01526 [chloroplast] + 0.0254697 prot_G01602 [chloroplast] + 0.00330264 prot_G01630 [chloroplast] + 0.0112498 prot_G01666 [chloroplast] + 0.0170967 prot_G01700 [chloroplast] + 0.0118793 prot_G01703 [chloroplast] + 0.0033811 prot_G01706 [chloroplast] + 0.00150243 prot_P56781 [chloroplast] + 0.0025454 prot_P56782 [chloroplast] + 0.00239724 prot_P56790 [chloroplast] + 0.00163125 prot_P60129 [chloroplast] + 0.00139477 prot_P61839 [chloroplast] + 0.00161446 prot_P62095 [chloroplast] + 0.00152104 prot_P62100 [chloroplast] + 0.00138054 prot_P62109 [chloroplast] + 0.00172321 prot_P62113 [chloroplast] => O2, oxygen [chloroplast] + 4 H+, proton [thylakoidLumen] + 2 Plastoquinol-9 [chloroplast]. photosystem II (EC 1.10.3.9), encoded by ATIshikawa_CG10140 and ATIshikawa_CG10200 and ATIshikawa_CG10300 and ATIshikawa_CG11170 and ATIshikawa_CG11180 and ATIshikawa_CG11350 and ATIshikawa_1G15610 and ATIshikawa_1G42930 and ATIshikawa_1G60460 and ATIshikawa_1G71010 and ATIshikawa_2G14360 and ATIshikawa_2G29790 and ATIshikawa_3G30240 and ATIshikawa_4G28850 and ATIshikawa_5G64990 and AtCg00070 and AtCg00080 and AtCg00220 and AtCg00300 and AtCg00550 and AtCg00560 and AtCg00570 and AtCg00690 and AtCg00700. KEGG R09503; MetaNetX MNXR112923.
- 2 H2O, water [chloroplast] + 4 H+, proton [chloroplast] + 4 Photon [chloroplast] + 2 Plastoquinone-9 [chloroplast] + 0.00586738 prot_G00210 [chloroplast] + 0.00847227 prot_G00221 [chloroplast] + 0.0043989 prot_G00256 [chloroplast] + 0.00851752 prot_G00338 [chloroplast] + 0.00354605 prot_G00504 [chloroplast] + 0.00411388 prot_G00621 [chloroplast] + 0.00334461 prot_G00713 [chloroplast] + 0.00721216 prot_G01132 [chloroplast] + 0.0106338 prot_G01526 [chloroplast] + 0.0170967 prot_G01548 [chloroplast] + 0.0118793 prot_G01577 [chloroplast] + 0.0254697 prot_G01602 [chloroplast] + 0.0033811 prot_G01624 [chloroplast] + 0.00330264 prot_G01630 [chloroplast] + 0.0112498 prot_G01666 [chloroplast] + 0.00150243 prot_P56781 [chloroplast] + 0.0025454 prot_P56782 [chloroplast] + 0.00239724 prot_P56790 [chloroplast] + 0.00163125 prot_P60129 [chloroplast] + 0.00139477 prot_P61839 [chloroplast] + 0.00161446 prot_P62095 [chloroplast] + 0.00152104 prot_P62100 [chloroplast] + 0.00138054 prot_P62109 [chloroplast] + 0.00172321 prot_P62113 [chloroplast] => O2, oxygen [chloroplast] + 4 H+, proton [thylakoidLumen] + 2 Plastoquinol-9 [chloroplast]. photosystem II (EC 1.10.3.9), encoded by ATIshikawa_CG10010 and ATIshikawa_CG10200 and ATIshikawa_CG10300 and ATIshikawa_CG11170 and ATIshikawa_CG11190 and ATIshikawa_CG11460 and ATIshikawa_1G15610 and ATIshikawa_1G42930 and ATIshikawa_1G60460 and ATIshikawa_1G71010 and ATIshikawa_2G14360 and ATIshikawa_2G29790 and ATIshikawa_3G30240 and ATIshikawa_4G28850 and ATIshikawa_5G64990 and AtCg00070 and AtCg00080 and AtCg00220 and AtCg00300 and AtCg00550 and AtCg00560 and AtCg00570 and AtCg00690 and AtCg00700. KEGG R09503; MetaNetX MNXR112923.